Cardiolipin Biosynthesis CL(i-14:0/i-14:0/i-12:0/i-16:0) (SMP0062410, PW063362)

Organism: Homo sapiens
Category: Disease

Summary
Cardiolipin (CL) is an important component of the inner mitochondrial membrane where it constitutes about 20% of the total lipid composition. It is essential for the optimal function of numerous enzymes that are involved in mitochondrial energy metabolism. (Wikipedia) Cardiolipin biosynthesis occurs mainly in the mitochondria, but there also exists an alternative synthesis route for CDP-diacylglycerol that takes place in the endoplasmic reticulum. This second route may supplement this pathway. All membrane-localized enzymes are coloured dark green in the image. First, dihydroxyacetone phosphate (or glycerone phosphate) from glycolysis is used by the cytosolic enzyme glycerol-3-phosphate dehydrogenase [NAD(+)] to synthesize sn-glycerol 3-phosphate. Second, the mitochondrial outer membrane enzyme glycerol-3-phosphate acyltransferase esterifies an acyl-group to the sn-1 position of sn-glycerol 3-phosphate to form 1-acyl-sn-glycerol 3-phosphate (lysophosphatidic acid or LPA). Third, the enzyme 1-acyl-sn-glycerol-3-phosphate acyltransferase converts LPA into phosphatidic acid (PA or 1,2-diacyl-sn-glycerol 3-phosphate) by esterifying an acyl-group to the sn-2 position of the glycerol backbone. PA is then transferred to the inner mitochondrial membrane to continue cardiolipin synthesis. Fourth, magnesium-dependent phosphatidate cytidylyltransferase catalyzes the conversion of PA into CDP-diacylglycerol. Fifth, CDP-diacylglycerol--glycerol-3-phosphate 3-phosphatidyltransferase synthesizes phosphatidylglycerophosphate (PGP). Sixth, phosphatidylglycerophosphatase and protein-tyrosine phosphatase dephosphorylates PGP to form phosphatidylglycerol (PG). Last, cardiolipin synthase catalyzes the synthesis of cardiolipin by transferring a phosphatidyl group from a second CDP-diacylglycerol to PG. It requires a divalent metal cation cofactor. Newly synthesized cardiolipins undergo remodeling, a process carried out by the enzyme tafazzin. A mutated tafazzin gene disrupts this post-synthetic remodeling and causes Barth syndrome (BTHS), an X-linked human disease (PMID: 16973164). BTHS patients seem to lack acyl specificity and consequently, many potential cardiolipin species can exist (PMID: 16226238).

Proteins
Phosphatidate cytidylyltransferase 2 (CDS2, O95674); Cardiolipin synthase (CRLS1, Q9UJA2); CDP-diacylglycerol--glycerol-3-phosphate 3-phosphatidyltransferase, mitochondrial (PGS1, Q32NB8); Glycerol-3-phosphate acyltransferase 1, mitochondrial (GPAM, Q9HCL2); Glycerol-3-phosphate dehydrogenase [NAD(+)], cytoplasmic (GPD1, P21695); Phosphatidylglycerophosphatase and protein-tyrosine phosphatase 1 (PTPMT1, Q8WUK0); 1-acyl-sn-glycerol-3-phosphate acyltransferase epsilon (AGPAT5, Q9NUQ2)

Metabolites
CDP-DG(i-12:0/i-16:0); CDP-DG(i-14:0/i-14:0); CL(i-14:0/i-14:0/i-12:0/i-16:0); Coenzyme A; Cytidine monophosphate; Cytidine triphosphate; Dihydroxyacetone phosphate; Glycerol 3-phosphate; Hydrogen Ion; Isotetradecanoyl-CoA; LPA(i-14:0/0:0); NAD; NADH; PA(i-14:0/i-14:0); PG(i-14:0/i-14:0); PGP(i-14:0/i-14:0); Phosphate; Pyrophosphate; Water

Steps
1. NADH + Dihydroxyacetone phosphate + Hydrogen Ion => NAD + Glycerol 3-phosphate; catalysed by Glycerol-3-phosphate dehydrogenase [NAD(+)], cytoplasmic (GPD1)
2. Isotetradecanoyl-CoA + Glycerol 3-phosphate => Coenzyme A + LPA(i-14:0/0:0); catalysed by Glycerol-3-phosphate acyltransferase 1, mitochondrial (GPAM)
3. LPA(i-14:0/0:0) + Isotetradecanoyl-CoA => Coenzyme A + PA(i-14:0/i-14:0); catalysed by 1-acyl-sn-glycerol-3-phosphate acyltransferase epsilon (AGPAT5)
4. PA(i-14:0/i-14:0) + Cytidine triphosphate => CDP-DG(i-14:0/i-14:0) + Pyrophosphate; catalysed by Phosphatidate cytidylyltransferase 2 (CDS2); EC 2.7.7.41
5. CDP-DG(i-14:0/i-14:0) + Glycerol 3-phosphate => Cytidine monophosphate + PGP(i-14:0/i-14:0); catalysed by CDP-diacylglycerol--glycerol-3-phosphate 3-phosphatidyltransferase, mitochondrial (PGS1); EC 2.7.8.5
6. PGP(i-14:0/i-14:0) + Water => PG(i-14:0/i-14:0) + Phosphate; catalysed by Phosphatidylglycerophosphatase and protein-tyrosine phosphatase 1 (PTPMT1)
7. CDP-DG(i-12:0/i-16:0) + PG(i-14:0/i-14:0) => Cytidine monophosphate + CL(i-14:0/i-14:0/i-12:0/i-16:0); catalysed by Cardiolipin synthase (CRLS1)

Linked pathways
Glycolysis via Dihydroxyacetone phosphate

References
PMID 16678169, PMID 21173190, PMID 22409430, PMID 18238778, PMID 16460752, PMID 24549054, PMID 7772607, PMID 14702039, PMID 17974005